One subsystem of 1912855.5 (emmamglass/ProbioticsAndWomensHealth), a genome-scale metabolic model of Faecalimonas umbilicata: 10 reactions and 6 genes.
The model file names no subsystems; reactions are grouped by the subsystem or pathway that their identifiers have in BiGG, VMH, KEGG or MetaCyc, so a group may be only a fragment of its pathway.
Identifiers like acit:HPK19_05230 are KEGG genes, often of other species, which seem to stand in for this genome's matching genes.

1. Propionyl-Coa Carboxylase, EC 6.4.1.3
   ATP + Propionyl-CoA + H2CO3 → D-methylmalonyl-CoA + ADP + Phosphate + H+  (cytosol)
   Genes: acit:HPK19_05230

2. Valine Transaminase, EC 2.6.1.42, 2.6.1.6
   L-Valine + 2-Oxoglutarate ⇌ L-Glutamate + 3-Methyl-2-oxobutanoate  (cytosol)
   Genes: erb:A4V01_09595

3. Isoleucine Transaminase, EC 2.6.1.42
   L-Isoleucine + 2-Oxoglutarate ⇌ L-Glutamate + 3MOP  (cytosol)
   Genes: erb:A4V01_09595

4. BRANCHED-CHAINAMINOTRANSFERLEU-RXN, EC 2.6.1.42, 2.6.1.6, 2.6.1.67
   L-Leucine + 2-Oxoglutarate ⇌ L-Glutamate + 4MOP  (cytosol)
   Genes: erb:A4V01_09595

5. 3-methyl-2-oxobutanoate dehydrogenase, 4-Methyl-2-oxopentanoate transforming, EC 1.2.4.4
   4MOP + TPP + H+ ⇌ 3-Methyl-1-hydroxybutyl-TPP + CO2  (cytosol)
   Genes: phm:PSMK_10410

6. 3-methyl-2-oxobutanoate dehydrogenase, 3-Methyl-2-oxopentanoate transforming, EC 1.2.4.4
   3MOP + TPP + H+ ⇌ 2-Methyl-1-hydroxybutyl-TPP + CO2  (cytosol)
   Genes: phm:PSMK_10410

7. 3-methyl-2-oxobutanoate dehydrogenase, EC 1.2.4.4
   TPP + H+ + 3-Methyl-2-oxobutanoate ⇌ CO2 + 2-Methyl-1-hydroxypropyl-TPP  (cytosol)
   Genes: phm:PSMK_10410

8. 3-methyl-2-oxobutanoate dehydrogenase, 2-Methyl-1-hydroxypropyl-ThPP transforming, EC 1.2.4.4
   2-Methyl-1-hydroxypropyl-TPP + Lipoamide ⇌ TPP + S-(2-Methylpropionyl)-dihydrolipoamide  (cytosol)
   Genes: phm:PSMK_10410

9. (S)-Methylmalonate semialdehyde:NAD+ oxidoreductase, EC 1.2.1.3
   3-Oxo-2-methylpropanoate + H2O + NAD ⇌ Methylmalonate + NADH + 2 H+  (cytosol)
   Genes: cct:CC1_34210 or ddh:Desde_0807

10. Isovaleryl-Coa Dehydrogenase, EC 1.3.8.4, 1.3.99.10, 1.3.99.3
   Isovaleryl-CoA + FAD ⇌ Dimethylacryloyl-CoA + FADH2  (cytosol)
   Genes: boz:DBV39_08730

Subsystem: Valine, leucine and isoleucine degradation